One subsystem of GCA_000165735.1 (dienerlab/2026_strain_course), a genome-scale metabolic model of an organism or community that the file does not name: 8 reactions and 7 genes.

reaction | equation | compartment | EC | gene rule | PMID
ATP:L-aspartate 4-phosphotransferase | ATP + L-Aspartate <=> ADP + 4-Phospho-L-aspartate | cytosol | 2.7.2.4 | GL538208_1_448 | -
L-Aspartate-4-semialdehyde:NADP+ oxidoreductase (phosphorylating) | Phosphate + NADP + L-Aspartate4-semialdehyde <=> H+ + NADPH + 4-Phospho-L-aspartate | cytosol | 1.2.1.11 | GL538212_1_79 | -
L-Aspartate-4-semialdehyde hydro-lyase (adding pyruvate and cyclizing) | Pyruvate + L-Aspartate4-semialdehyde => H2O + H+ + (2S,4S)-4-Hydroxy-2,3,4,5-tetrahydrodipicolinate | cytosol | 4.3.3.7 | GL538212_1_80 | -
2,3,4,5-Tetrahydrodipicolinate:NAD+ oxidoreductase | H+ + NADH + (2S,4S)-4-Hydroxy-2,3,4,5-tetrahydrodipicolinate => H2O + NAD + tetrahydrodipicolinate | cytosol | 1.17.1.8 | GL538212_1_78 | -
LL-2,6-diaminoheptanedioate:2-oxoglutarate aminotransferase | 2-Oxoglutarate + LL-2,6-Diaminopimelate <=> H2O + H+ + L-Glutamate + tetrahydrodipicolinate | cytosol | 2.6.1.83 | GL538184_1_100 or GL538209_1_34 | -
2,3,4,5-Tetrahydrodipicolinate:NADP+ oxidoreductase | H+ + NADPH + (2S,4S)-4-Hydroxy-2,3,4,5-tetrahydrodipicolinate => H2O + NADP + tetrahydrodipicolinate | cytosol | 1.17.1.8 | GL538212_1_78 | -
LL-2,6-Diaminoheptanedioate 2-epimerase | LL-2,6-Diaminopimelate <=> meso-2,6-Diaminopimelate | cytosol | 5.1.1.7 | GL538177_1_48 | -
meso-2,6-diaminoheptanedioate carboxy-lyase (L-lysine-forming) | H+ + meso-2,6-Diaminopimelate => CO2 + L-Lysine | cytosol | 4.1.1.20 | - | -

Genes: GL538208_1_448, GL538212_1_79, GL538212_1_80, GL538177_1_48, GL538212_1_78, GL538184_1_100, GL538209_1_34

Subsystem: L-lysine biosynthesis VI